A KEGG organism pathway
Organism: Emticicia oligotrophica (Prokaryotes > Bacteria > Bacteroidota > Emticicia)
Genes are placed on KEGG's reference pathway by orthology. The organism may not use every step.
Only part of this genome's gene assignments is listed here.

[Reactions]
Catechol => 2-Hydroxymuconate semialdehyde. Catechol + Oxygen <=> 2-Hydroxymuconate semialdehyde (R00816, EC 1.13.11.2). Catalysed by catechol 2,3-dioxygenase: Emtol_3447.
4-Methylcatechol => 2-Hydroxy-5-methyl-cis,cis-muconic semialdehyde. 4-Methylcatechol + Oxygen <=> 2-Hydroxy-5-methyl-cis,cis-muconic semialdehyde (R05295, EC 1.13.11.2). Catalysed by catechol 2,3-dioxygenase: Emtol_3447.
trans-Cinnamate => cis-3-(3-Carboxyethenyl)-3,5-cyclohexadiene-1,2-diol. trans-Cinnamate + Oxygen + NADH + H+ <=> cis-3-(3-Carboxyethenyl)-3,5-cyclohexadiene-1,2-diol + NAD+ (R06783, EC 1.14.12.19). Catalysed by 3-phenylpropionate/trans-cinnamate dioxygenase ferredoxin reductase component: Emtol_3253.
2-Oxo-2,3-dihydrofuran-5-acetate => 3-Oxoadipate. 2-Oxo-2,3-dihydrofuran-5-acetate + H2O <=> 3-Oxoadipate (R02991, EC 3.1.1.24). Catalysed by 3-oxoadipate enol-lactonase: Emtol_3863; 3-oxoadipate enol-lactonase / 4-carboxymuconolactone decarboxylase: Emtol_1578.
3,4-Dihydroxybenzoate => 3-Carboxy-cis,cis-muconate. 3,4-Dihydroxybenzoate + Oxygen <=> 3-Carboxy-cis,cis-muconate (R01631, EC 1.13.11.3). Catalysed by protocatechuate 3,4-dioxygenase, alpha subunit: Emtol_1580; protocatechuate 3,4-dioxygenase, beta subunit: Emtol_1581.
3-Carboxy-cis,cis-muconate => 2-Carboxy-2,5-dihydro-5-oxofuran-2-acetate. 2-Carboxy-2,5-dihydro-5-oxofuran-2-acetate <=> 3-Carboxy-cis,cis-muconate (R03307, EC 5.5.1.2). Catalysed by 3-carboxy-cis,cis-muconate cycloisomerase: Emtol_1579.
2-Carboxy-2,5-dihydro-5-oxofuran-2-acetate => 2-Oxo-2,3-dihydrofuran-5-acetate. 2-Carboxy-2,5-dihydro-5-oxofuran-2-acetate <=> 2-Oxo-2,3-dihydrofuran-5-acetate + CO2 (R03470, EC 4.1.1.44). Catalysed by 3-oxoadipate enol-lactonase / 4-carboxymuconolactone decarboxylase: Emtol_1578.
4-Hydroxybenzoate => 3,4-Dihydroxybenzoate. 4-Hydroxybenzoate + Oxygen + NADPH + H+ <=> 3,4-Dihydroxybenzoate + NADP+ + H2O (R01298, EC 1.14.13.2). Catalysed by p-hydroxybenzoate 3-monooxygenase: Emtol_1577.
2,3-Dihydroxytoluene => 2-Hydroxy-6-keto-2,4-heptadienoate. 2,3-Dihydroxytoluene + Oxygen <=> 2-Hydroxy-6-keto-2,4-heptadienoate (R04089, EC 1.13.11.2). Catalysed by catechol 2,3-dioxygenase: Emtol_3447.
epsilon-Caprolactone => 6-Hydroxyhexanoic acid. epsilon-Caprolactone + H2O <=> 6-Hydroxyhexanoic acid (R03751, EC 3.1.1.17). Catalysed by gluconolactonase: Emtol_2040, Emtol_3340.
6-Hydroxyhexanoic acid => Adipate semialdehyde. 6-Hydroxyhexanoic acid + NADP+ <=> Adipate semialdehyde + NADPH + H+ (R05231, EC 1.1.1.2). Catalysed by alcohol dehydrogenase (NADP+): Emtol_0723.
3-Vinylcatechol => 2-Hydroxy-6-oxoocta-2,4,7-trienoate. 3-Vinylcatechol + Oxygen <=> 2-Hydroxy-6-oxoocta-2,4,7-trienoate (R05404, EC 1.13.11.2). Catalysed by catechol 2,3-dioxygenase: Emtol_3447.
Phenylpropanoate => cis-3-(Carboxy-ethyl)-3,5-cyclo-hexadiene-1,2-diol. Phenylpropanoate + Oxygen + NADH + H+ <=> cis-3-(Carboxy-ethyl)-3,5-cyclo-hexadiene-1,2-diol + NAD+ (R06782, EC 1.14.12.19). Catalysed by 3-phenylpropionate/trans-cinnamate dioxygenase ferredoxin reductase component: Emtol_3253.

The pathway described above: Degradation of aromatic compounds - Emticicia oligotrophica
KEGG pathway eol01220
Class: Pathway map
